One subsystem of PlantCoreMetabolism v1.3.0 (Toepfer-Lab/cobramod), a genome-scale metabolic model of an organism or community that the file does not name: 3 reactions.

- 2-KETOGLUTARATE + L-ALPHA-ALANINE ⇌ Pyruvate + L-Glutamate in the mitochondrion. ALANINE-AMINOTRANSFERASE-RXN:Alanine aminotransferase (EC 2.6.1.2), no gene assigned.
- L-ALPHA-ALANINE + 2-KETOGLUTARATE ⇌ L-Glutamate + Pyruvate in the peroxisome. ALANINE-AMINOTRANSFERASE-RXN:Alanine aminotransferase (EC 2.6.1.2), no gene assigned.
- 2-KETOGLUTARATE + L-ALPHA-ALANINE ⇌ L-Glutamate + Pyruvate in the cytoplasm. ALANINE-AMINOTRANSFERASE-RXN:Alanine aminotransferase (EC 2.6.1.2), no gene assigned.

Subsystem: alaninedegradationII(toD-lactate), alaninebiosynthesisII